One subsystem of model_updatedBiggDatabase (BioSystemsUM/bit-analysis), a genome-scale metabolic model of an organism or community that the file does not name: 750 reactions and 64 genes (part 3 of 4).
The model file names no subsystems; reactions are grouped by the subsystem or pathway that their identifiers have in BiGG, VMH, KEGG or MetaCyc, so a group may be only a fragment of its pathway.

368. tmp_e⇌
   tmp e Trimetaphosphate P3O9 [extracellular space] -> tmp_e_Trimetaphosphate P3O9_P3O9 [outside]

369. dadp c⇌dadp n
   dadp c DADP C10H12N5O9P2 [cytosol] <-> dadp n DADP C10H12N5O9P2 [nucleus]

370. dna5mtc_c⇌
   dna5mtc c DNA 5-methylcytosine [cytosol] -> dna5mtc_c_DNA 5-methylcytosine_C11H19O8PR2 [outside]

371. 12dgr120 p→12dgr120 c
   12dgr120 p 1,2-Diacyl-sn-glycerol (didodecanoyl, n-C12:0) [periplasm] -> 12dgr120 c 1,2-Diacyl-sn-glycerol (didodecanoyl, n-C12:0) [cytosol]

372. h2o2_e⇌
   h2o2_e_Hydrogen peroxide_H2O2 [outside] -> h2o2 e Hydrogen peroxide [extracellular space]

373. co2 c⇌co2 m
   co2 c CO2 CO2 [cytosol] <-> co2 m CO2 CO2 [mitochondria]

374. hdeACP m→hdeACP c
   hdeACP m Cis-hexadec-9-enoyl-[acyl-carrier protein] (n-C16:1) [mitochondria] -> hdeACP c Cis-hexadec-9-enoyl-[acyl-carrier protein] (n-C16:1) [cytosol]

375. atp c+h2o c+g3pc p→adp c+g3pc c+h c+pi c
   g3pc p Sn-Glycero-3-phosphocholine [periplasm] + atp c ATP C10H12N5O13P3 [cytosol] + h2o c H2O H2O [cytosol] -> pi c Phosphate [cytosol] + adp c ADP C10H12N5O10P2 [cytosol] + h c H+ [cytosol] + g3pc c Sn-Glycero-3-phosphocholine [cytosol]

376. atp c+h2o c+lcts e→adp c+h c+lcts c+pi c
   atp c ATP C10H12N5O13P3 [cytosol] + h2o c H2O H2O [cytosol] + lcts e Lactose C12H22O11 [extracellular space] -> lcts c Lactose C12H22O11 [cytosol] + pi c Phosphate [cytosol] + adp c ADP C10H12N5O10P2 [cytosol] + h c H+ [cytosol]

377. ala L gln L e⇌
   ala L gln L e Ala Gln C8H15N3O4 [extracellular space] -> ala_L_gln__L_e_Ala Gln C8H15N3O4_C8H15N3O4 [outside]

378. ps SC c⇌ps SC v
   ps SC c Phosphatidylserine yeast specific C3840H7144N100O1000P100 [cytosol] <-> ps SC v Phosphatidylserine yeast specific C3840H7144N100O1000P100 [vacuole]

379. dhpt c⇌dhpt m
   dhpt c Dihydropteroate [cytosol] <-> dhpt m Dihydropteroate [mitochondria]

380. e4hglu c⇌e4hglu m
   e4hglu c L erythro 4 Hydroxyglutamate C5H8NO5 [cytosol] <-> e4hglu m L erythro 4 Hydroxyglutamate C5H8NO5 [mitochondria]

381. thmmp_e⇌
   thmmp e Thiamin monophosphate [extracellular space] -> thmmp_e_Thiamin monophosphate_C12H16N4O4PS [outside] Closed in the default model.

382. ptd4ino SC c⇌ptd4ino SC n
   ptd4ino SC c Phosphatidyl 1D myo 4 inositol yeast specific C4140H7544O1600P200 [cytosol] <-> ptd4ino SC n Phosphatidyl 1D myo 4 inositol yeast specific C4140H7544O1600P200 [nucleus]

383. atp c+h2o c+pa180 c→adp c+h c+pi c+pa180 p
   atp c ATP C10H12N5O13P3 [cytosol] + h2o c H2O H2O [cytosol] + pa180 c 1,2-dioctadecanoyl-sn-glycerol 3-phosphate [cytosol] -> pi c Phosphate [cytosol] + adp c ADP C10H12N5O10P2 [cytosol] + h c H+ [cytosol] + pa180 p 1,2-dioctadecanoyl-sn-glycerol 3-phosphate [periplasm]
   Genes: NP_215789

384. atp c+h2o c+chol p→adp c+chol c+h c+pi c
   chol p Choline C5H14NO [periplasm] + atp c ATP C10H12N5O13P3 [cytosol] + h2o c H2O H2O [cytosol] -> pi c Phosphate [cytosol] + adp c ADP C10H12N5O10P2 [cytosol] + h c H+ [cytosol] + chol c Choline C5H14NO [cytosol]

385. 12dgr161 p→12dgr161 c
   12dgr161 p 1,2-Diacyl-sn-glycerol (dihexadec-9-enoyl, n-C16:1) [periplasm] -> 12dgr161 c 1,2-Diacyl-sn-glycerol (dihexadec-9-enoyl, n-C16:1) [cytosol]

386. 12dgr141 p→12dgr141 c
   12dgr141 p 1,2-Diacyl-sn-glycerol (ditetradec-7-enoyl, n-C14:1) [periplasm] -> 12dgr141 c 1,2-Diacyl-sn-glycerol (ditetradec-7-enoyl, n-C14:1) [cytosol]

387. atp c+h2o c+ala L asp L e→adp c+h c+pi c+ala L asp L c
   atp c ATP C10H12N5O13P3 [cytosol] + h2o c H2O H2O [cytosol] + ala L asp L e Ala L asp L C7H11N2O5 [extracellular space] -> pi c Phosphate [cytosol] + adp c ADP C10H12N5O10P2 [cytosol] + h c H+ [cytosol] + ala L asp L c Ala L asp L C7H11N2O5 [cytosol]

388. ump_e⇌
   ump e UMP C9H11N2O9P [extracellular space] -> ump_e_UMP C9H11N2O9P_C9H11N2O9P [outside]

389. h2o c⇌h2o m
   h2o c H2O H2O [cytosol] <-> h2o m H2O H2O [mitochondria]

390. 2hxmp_e⇌
   2hxmp e 2 Hydroxymethyl phenol C7H8O2 [extracellular space] -> 2hxmp_e_2 Hydroxymethyl phenol C7H8O2_C7H8O2 [outside]

391. atp c+h2o c+arab L e→adp c+arab L c+h c+pi c, EC 3.6.3.17
   arab L e L-Arabinose [extracellular space] + atp c ATP C10H12N5O13P3 [cytosol] + h2o c H2O H2O [cytosol] -> pi c Phosphate [cytosol] + adp c ADP C10H12N5O10P2 [cytosol] + h c H+ [cytosol] + arab L c L-Arabinose [cytosol]

392. atp c+h2o c+isetac p→adp c+h c+isetac c+pi c
   isetac p Isethionic acid [periplasm] + atp c ATP C10H12N5O13P3 [cytosol] + h2o c H2O H2O [cytosol] -> pi c Phosphate [cytosol] + adp c ADP C10H12N5O10P2 [cytosol] + h c H+ [cytosol] + isetac c Isethionic acid [cytosol]

393. pheme p→pheme e
   pheme p Protoheme C34H30FeN4O4 [periplasm] -> pheme e Protoheme C34H30FeN4O4 [extracellular space]

394. pheme_e⇌
   pheme e Protoheme C34H30FeN4O4 [extracellular space] -> pheme_e_Protoheme C34H30FeN4O4_C34H30FeN4O4 [outside]

395. abt L e⇌
   abt L e L Arabinitol C5H12O5 [extracellular space] -> abt__L_e_L Arabinitol C5H12O5_C5H12O5 [outside]

396. ddca c→ddca x
   ddca c Dodecanoate (n-C12:0) [cytosol] -> ddca x Dodecanoate (n-C12:0) [peroxisome/glyoxysome]

397. octdp 5 c⇌octdp 5 m
   octdp 5 c All-trans-Octaprenyl diphosphate (5 repeating units) [cytosol] <-> octdp 5 m All-trans-Octaprenyl diphosphate (5 repeating units) [mitochondria]

398. fe2_e⇌
   fe2 e Fe2+ mitochondria [extracellular space] <-> fe2_e_Fe2+ mitochondria_Fe [outside]

399. crn m→crn c
   crn m L-Carnitine [mitochondria] -> crn c L-Carnitine [cytosol]

400. bilea_e⇌
   bilea e Bile acid C24H39O5 [extracellular space] -> bilea_e_Bile acid C24H39O5_C24H39O5 [outside]

401. ttdca e⇌ttdca c
   ttdca e Tetradecanoate (n-C14:0) [extracellular space] <-> ttdca c Tetradecanoate (n-C14:0) [cytosol]

402. ttdca c→ttdca x
   ttdca c Tetradecanoate (n-C14:0) [cytosol] -> ttdca x Tetradecanoate (n-C14:0) [peroxisome/glyoxysome]

403. atp c+h2o c+adocbl p→adocbl c+adp c+h c+pi c
   adocbl p Adenosylcobalamin [periplasm] + atp c ATP C10H12N5O13P3 [cytosol] + h2o c H2O H2O [cytosol] -> pi c Phosphate [cytosol] + adp c ADP C10H12N5O10P2 [cytosol] + h c H+ [cytosol] + adocbl c Adenosylcobalamin [cytosol]

404. 3amba_e⇌
   3amba e 3 aminobutanoic acid C4H9NO2 [extracellular space] -> 3amba_e_3 aminobutanoic acid C4H9NO2_C4H9NO2 [outside]

405. ddcaACP m→ddcaACP c
   ddcaACP m Dodecanoyl-ACP (n-C12:0ACP) [mitochondria] -> ddcaACP c Dodecanoyl-ACP (n-C12:0ACP) [cytosol]

406. tdeACP m→tdeACP c
   tdeACP m Cis-tetradec-7-enoyl-[acyl-carrier protein] (n-C14:1) [mitochondria] -> tdeACP c Cis-tetradec-7-enoyl-[acyl-carrier protein] (n-C14:1) [cytosol]

407. mops_e⇌
   mops e MOPS C7H14NO4S [extracellular space] -> mops_e_MOPS C7H14NO4S_C7H14NO4S [outside]

408. palmACP m→palmACP c
   palmACP m Palmitoyl-ACP (n-C16:0ACP) [mitochondria] -> palmACP c Palmitoyl-ACP (n-C16:0ACP) [cytosol]

409. h2o_e⇌
   h2o e H2O H2O [extracellular space] <-> h2o_e_H2O H2O_H2O [outside]

410. urate_e⇌
   urate e Urate C5H4N4O3 [extracellular space] <-> urate_e_Urate C5H4N4O3_C5H4N4O3 [outside]

411. atp c+h2o c+fe3hox p→adp c+fe3hox c+h c+pi c
   fe3hox p Fe(III)hydroxamate [periplasm] + atp c ATP C10H12N5O13P3 [cytosol] + h2o c H2O H2O [cytosol] -> pi c Phosphate [cytosol] + adp c ADP C10H12N5O10P2 [cytosol] + h c H+ [cytosol] + fe3hox c Fe(III)hydroxamate [cytosol]

412. salcn_e⇌
   salcn e Salicin C13H18O7 [extracellular space] -> salcn_e_Salicin C13H18O7_C13H18O7 [outside]

413. cdp c⇌cdp n
   cdp c CDP C9H12N3O11P2 [cytosol] <-> cdp n CDP C9H12N3O11P2 [nucleus]

414. atp c+h2o c+tsul p→adp c+h c+pi c+tsul c, EC 3.6.3.25
   tsul p Thiosulfate [periplasm] + atp c ATP C10H12N5O13P3 [cytosol] + h2o c H2O H2O [cytosol] -> pi c Phosphate [cytosol] + adp c ADP C10H12N5O10P2 [cytosol] + h c H+ [cytosol] + tsul c Thiosulfate [cytosol]

415. 4hbz c⇌4hbz m
   4hbz c 4-Hydroxybenzoate [cytosol] <-> 4hbz m 4-Hydroxybenzoate [mitochondria]

416. man1p_e⇌
   man1p e D-Mannose 1-phosphate [extracellular space] -> man1p_e_D-Mannose 1-phosphate_C6H11O9P [outside]

417. madg_e⇌
   madg e Alpha Methyl D glucoside C7H14O6 [extracellular space] -> madg_e_Alpha Methyl D glucoside C7H14O6_C7H14O6 [outside]

418. r5p_e⇌
   r5p e Alpha-D-Ribose 5-phosphate [extracellular space] -> r5p_e_Alpha-D-Ribose 5-phosphate_C5H9O8P [outside]

419. atp c+h2o c+pa140 c→adp c+h c+pi c+pa140 p
   pa140 c 1,2-ditetradecanoyl-sn-glycerol 3-phosphate [cytosol] + atp c ATP C10H12N5O13P3 [cytosol] + h2o c H2O H2O [cytosol] -> pi c Phosphate [cytosol] + adp c ADP C10H12N5O10P2 [cytosol] + h c H+ [cytosol] + pa140 p 1,2-ditetradecanoyl-sn-glycerol 3-phosphate [periplasm]
   Genes: NP_215789

420. atp c+h2o c+gly glu L e→adp c+h c+pi c+gly glu L c
   gly_glu__L_e_Gly glu L C7H11N2O5 [extracellular space] + atp c ATP C10H12N5O13P3 [cytosol] + h2o c H2O H2O [cytosol] -> pi c Phosphate [cytosol] + adp c ADP C10H12N5O10P2 [cytosol] + h c H+ [cytosol] + gly glu L c Gly glu L C7H11N2O5 [cytosol]

421. atp c+h2o c+feenter p→adp c+feenter c+h c+pi c, EC 3.6.3.34
   feenter p Fe-enterobactin [periplasm] + atp c ATP C10H12N5O13P3 [cytosol] + h2o c H2O H2O [cytosol] -> feenter c Fe-enterobactin [cytosol] + pi c Phosphate [cytosol] + adp c ADP C10H12N5O10P2 [cytosol] + h c H+ [cytosol]

422. xylt_e⇌
   xylt e Xylitol C5H12O5 [extracellular space] -> xylt_e_Xylitol C5H12O5_C5H12O5 [outside]

423. atp c+h2o c+thr L p→adp c+h c+pi c+thr L c
   thr L p L-Threonine [periplasm] + atp c ATP C10H12N5O13P3 [cytosol] + h2o c H2O H2O [cytosol] -> pi c Phosphate [cytosol] + adp c ADP C10H12N5O10P2 [cytosol] + thr L c L-Threonine [cytosol] + h c H+ [cytosol]

424. atp c+h2o c+fe3dhbzs p→adp c+fe3dhbzs c+h c+pi c
   fe3dhbzs p Ferric 2,3-dihydroxybenzoylserine [periplasm] + atp c ATP C10H12N5O13P3 [cytosol] + h2o c H2O H2O [cytosol] -> pi c Phosphate [cytosol] + adp c ADP C10H12N5O10P2 [cytosol] + h c H+ [cytosol] + fe3dhbzs c Ferric 2,3-dihydroxybenzoylserine [cytosol]

425. subtilisin_e⇌
   subtilisin e Mature Bacillus subtilis subtilisin C1588H2486N436O518S6 [extracellular space] -> subtilisin_e_Mature Bacillus subtilis subtilisin C1588H2486N436O518S6_C1588H2486N436O518S6 [outside]

426. atp c+h2o c+pe180 c→adp c+h c+pi c+pe180 p
   pe180 c Phosphatidylethanolamine (dioctadecanoyl, n-C18:0) [cytosol] + atp c ATP C10H12N5O13P3 [cytosol] + h2o c H2O H2O [cytosol] -> pi c Phosphate [cytosol] + adp c ADP C10H12N5O10P2 [cytosol] + pe180 p Phosphatidylethanolamine (dioctadecanoyl, n-C18:0) [periplasm] + h c H+ [cytosol]
   Genes: NP_215789

427. nac p→nac c
   nac p Nicotinate [periplasm] -> nac c Nicotinate [cytosol]

428. atp c+h2o c+pe181 c→adp c+h c+pi c+pe181 p
   pe181 c Phosphatidylethanolamine (dioctadec-11-enoyl, n-C18:1) [cytosol] + atp c ATP C10H12N5O13P3 [cytosol] + h2o c H2O H2O [cytosol] -> pi c Phosphate [cytosol] + adp c ADP C10H12N5O10P2 [cytosol] + h c H+ [cytosol] + pe181 p Phosphatidylethanolamine (dioctadec-11-enoyl, n-C18:1) [periplasm]
   Genes: NP_215789

429. hexs_e⇌
   hexs e Hexanesulfonate C6H13O3S [extracellular space] -> hexs_e_Hexanesulfonate C6H13O3S_C6H13O3S [outside]

430. Ssq23epx r⇌Ssq23epx c
   Ssq23epx r S Squalene 2 3 epoxide C30H50O [endoplasmic reticulum] <-> Ssq23epx c S Squalene 2 3 epoxide C30H50O [cytosol]

431. e4hglu c⇌e4hglu x
   e4hglu c L erythro 4 Hydroxyglutamate C5H8NO5 [cytosol] <-> e4hglu x L erythro 4 Hydroxyglutamate C5H8NO5 [peroxisome/glyoxysome]

432. atp c+h2o c+ile L p→adp c+h c+ile L c+pi c
   atp c ATP C10H12N5O13P3 [cytosol] + h2o c H2O H2O [cytosol] + ile L p L-Isoleucine [periplasm] -> pi c Phosphate [cytosol] + adp c ADP C10H12N5O10P2 [cytosol] + h c H+ [cytosol] + ile L c L-Isoleucine [cytosol]

433. 23ccmp_e⇌
   23ccmp e 2',3'-Cyclic CMP [extracellular space] -> 23ccmp_e_2',3'-Cyclic CMP_C9H11N3O7P [outside]

434. 5mthf c⇌5mthf m
   5mthf c 5-Methyltetrahydrofolate [cytosol] <-> 5mthf m 5-Methyltetrahydrofolate [mitochondria]

435. dimp_e⇌
   dimp e DIMP C10H12N4O7P [extracellular space] -> dimp_e_DIMP C10H12N4O7P_C10H11N4O7P [outside]

436. atp c+h2o c+pa161 c→adp c+h c+pi c+pa161 p
   pa161 c 1,2-dihexadec-9-enoyl-sn-glycerol 3-phosphate [cytosol] + atp c ATP C10H12N5O13P3 [cytosol] + h2o c H2O H2O [cytosol] -> pi c Phosphate [cytosol] + adp c ADP C10H12N5O10P2 [cytosol] + h c H+ [cytosol] + pa161 p 1,2-dihexadec-9-enoyl-sn-glycerol 3-phosphate [periplasm]
   Genes: NP_215789

437. glycogen e→glycogen c
   glycogen e Glycogen C6H10O5 [extracellular space] -> glycogen c Glycogen C6H10O5 [cytosol]

438. orn L e⇌
   orn L e L Ornithine C5H13N2O2 [extracellular space] -> orn__L_e_L Ornithine C5H13N2O2_C5H13N2O2 [outside] Closed in the default model.

439. atp c+cd2 c+h2o c→adp c+h c+pi c+cd2 p, EC 3.6.3.3, 3.6.3.46
   cd2 c Cadmium [cytosol] + atp c ATP C10H12N5O13P3 [cytosol] + h2o c H2O H2O [cytosol] -> pi c Phosphate [cytosol] + adp c ADP C10H12N5O10P2 [cytosol] + cd2 p Cadmium [periplasm] + h c H+ [cytosol]
   Genes: NP_217787 or NP_215985 or NP_214617 or NP_214606 or NP_218260

440. atp c+h2o c+maltpt p→adp c+h c+maltpt c+pi c
   maltpt p Maltopentaose [periplasm] + atp c ATP C10H12N5O13P3 [cytosol] + h2o c H2O H2O [cytosol] -> pi c Phosphate [cytosol] + adp c ADP C10H12N5O10P2 [cytosol] + h c H+ [cytosol] + maltpt c Maltopentaose [cytosol]

441. taur_e⇌
   taur e Taurine C2H7NO3S [extracellular space] -> taur_e_Taurine C2H7NO3S_C2H7NO3S [outside]

442. dump c⇌dump n
   dump c DUMP C9H11N2O8P [cytosol] <-> dump n DUMP C9H11N2O8P [nucleus]

443. tmao_e⇌
   tmao e Trimethylamine N-oxide [extracellular space] -> tmao_e_Trimethylamine N-oxide_C3H9NO [outside]

444. thf c⇌thf m
   thf c 5,6,7,8-Tetrahydrofolate [cytosol] <-> thf m 5,6,7,8-Tetrahydrofolate [mitochondria]

445. zymst_e⇌
   zymst e Zymosterol C27H44O [extracellular space] -> zymst_e_Zymosterol C27H44O_C27H44O [outside]

446. hdcea e⇌hdcea c
   hdcea e Hexadecenoate (n-C16:1) [extracellular space] <-> hdcea c Hexadecenoate (n-C16:1) [cytosol]

447. hdcea c→hdcea x
   hdcea c Hexadecenoate (n-C16:1) [cytosol] -> hdcea x Hexadecenoate (n-C16:1) [peroxisome/glyoxysome]

448. sbt L e⇌sbt L c
   sbt L e L Sorbitol C6H14O6 [extracellular space] <-> sbt L c L Sorbitol C6H14O6 [cytosol]

449. atp c+h2o c+pg181 c→adp c+h c+pi c+pg181 p
   pg181 c Phosphatidylglycerol (dioctadec-11-enoyl, n-C18:1) [cytosol] + atp c ATP C10H12N5O13P3 [cytosol] + h2o c H2O H2O [cytosol] -> pi c Phosphate [cytosol] + adp c ADP C10H12N5O10P2 [cytosol] + h c H+ [cytosol] + pg181 p Phosphatidylglycerol (dioctadec-11-enoyl, n-C18:1) [periplasm]
   Genes: NP_215789

450. atp c+h2o c+his L p→adp c+h c+his L c+pi c, EC 3.6.3.21
   his L p L-Histidine [periplasm] + atp c ATP C10H12N5O13P3 [cytosol] + h2o c H2O H2O [cytosol] -> pi c Phosphate [cytosol] + adp c ADP C10H12N5O10P2 [cytosol] + h c H+ [cytosol] + his L c L-Histidine [cytosol]

451. atp c+h2o c+gly asp L e→adp c+h c+pi c+gly asp L c
   gly asp L e Gly asp L C6H9N2O5 [extracellular space] + atp c ATP C10H12N5O13P3 [cytosol] + h2o c H2O H2O [cytosol] -> pi c Phosphate [cytosol] + adp c ADP C10H12N5O10P2 [cytosol] + h c H+ [cytosol] + gly asp L c Gly asp L C6H9N2O5 [cytosol]

452. 13ppd e⇌13ppd p
   13ppd e 1,3-Propanediol [extracellular space] <-> 13ppd p 1,3-Propanediol [periplasm]

453. 13ppd p⇌13ppd c
   13ppd p 1,3-Propanediol [periplasm] <-> 13ppd c 1,3-Propanediol [cytosol]

454. atp c+h2o c+pe140 c→adp c+h c+pi c+pe140 p
   pe140 c Phosphatidylethanolamine (ditetradecanoyl, n-C14:0) [cytosol] + atp c ATP C10H12N5O13P3 [cytosol] + h2o c H2O H2O [cytosol] -> pi c Phosphate [cytosol] + adp c ADP C10H12N5O10P2 [cytosol] + h c H+ [cytosol] + pe140 p Phosphatidylethanolamine (ditetradecanoyl, n-C14:0) [periplasm]
   Genes: NP_215789

455. acgam1p_e⇌
   acgam1p e N-Acetyl-D-glucosamine 1-phosphate [extracellular space] -> acgam1p_e_N-Acetyl-D-glucosamine 1-phosphate_C8H14NO9P [outside]

456. ala L his L e⇌
   ala L his L e Ala His C9H14N4O3 [extracellular space] -> ala_L_his__L_e_Ala His C9H14N4O3_C9H14N4O3 [outside]

457. octa c→octa x
   octa c Octanoate (n-C8:0) [cytosol] -> octa x Octanoate (n-C8:0) [peroxisome/glyoxysome]

458. malt_e⇌
   malt e Maltose C12H22O11 [extracellular space] -> malt_e_Maltose C12H22O11_C12H22O11 [outside]

459. gal bD e⇌
   gal bD e Beta D-Galactose [extracellular space] -> gal_bD_e_Beta D-Galactose_C6H12O6 [outside]

460. ttdcea_e⇌
   ttdcea e Tetradecenoate (n-C14:1) [extracellular space] -> ttdcea_e_Tetradecenoate (n-C14:1)_C14H25O2 [outside]

461. atp c+h2o c+maltttr p→adp c+h c+maltttr c+pi c
   maltttr p Maltotetraose [periplasm] + atp c ATP C10H12N5O13P3 [cytosol] + h2o c H2O H2O [cytosol] -> maltttr c Maltotetraose [cytosol] + pi c Phosphate [cytosol] + adp c ADP C10H12N5O10P2 [cytosol] + h c H+ [cytosol]

462. Larab_e⇌
   Larab e Alpha L Arabinan C15H24O12 [extracellular space] -> Larab_e_Alpha L Arabinan C15H24O12_C15H24O12 [outside]

463. h2o n⇌h2o c
   h2o n H2O H2O [nucleus] <-> h2o c H2O H2O [cytosol]

464. co2 n⇌co2 c
   co2 n CO2 CO2 [nucleus] <-> co2 c CO2 CO2 [cytosol]

465. ergst_e⇌
   ergst e Ergosterol C28H44O [extracellular space] <-> ergst_e_Ergosterol C28H44O_C28H44O [outside]

466. mlthf c→mlthf m
   mlthf c 5,10-Methylenetetrahydrofolate [cytosol] -> mlthf m 5,10-Methylenetetrahydrofolate [mitochondria]

467. amet c⇌amet n
   amet c S-Adenosyl-L-methionine [cytosol] <-> amet n S-Adenosyl-L-methionine [nucleus]

468. 3mob c⇌3mob m
   3mob c 3-Methyl-2-oxobutanoate [cytosol] <-> 3mob m 3-Methyl-2-oxobutanoate [mitochondria]

469. hmgcoa c⇌hmgcoa m
   hmgcoa c Hydroxymethylglutaryl CoA C27H39N7O20P3S [cytosol] <-> hmgcoa m Hydroxymethylglutaryl CoA C27H39N7O20P3S [mitochondria]

470. atp c+h2o c+malttr e→adp c+h c+malttr c+pi c
   malttr e Maltotriose C18H32O16 [extracellular space] + atp c ATP C10H12N5O13P3 [cytosol] + h2o c H2O H2O [cytosol] -> pi c Phosphate [cytosol] + adp c ADP C10H12N5O10P2 [cytosol] + h c H+ [cytosol] + malttr c Maltotriose C18H32O16 [cytosol]

471. 4h2oglt c⇌4h2oglt x
   4h2oglt c 4 Hydroxy 2 oxoglutarate C5H4O6 [cytosol] <-> 4h2oglt x 4 Hydroxy 2 oxoglutarate C5H4O6 [peroxisome/glyoxysome]

472. g1p_e⇌
   g1p e D-Glucose 1-phosphate [extracellular space] -> g1p_e_D-Glucose 1-phosphate_C6H11O9P [outside]

473. ergst r⇌ergst c
   ergst r Ergosterol C28H44O [endoplasmic reticulum] <-> ergst c Ergosterol C28H44O [cytosol]

474. o2s_e⇌
   o2s e Superoxide anion [extracellular space] -> o2s_e_Superoxide anion_O2 [outside]

475. ddca_e⇌
   ddca e Dodecanoate (n-C12:0) [extracellular space] -> ddca_e_Dodecanoate (n-C12:0)_C12H23O2 [outside]

476. dhf c⇌dhf m
   dhf c 7,8-Dihydrofolate [cytosol] <-> dhf m 7,8-Dihydrofolate [mitochondria]

477. atp c+h2o c+g3pg p→adp c+g3pg c+h c+pi c
   g3pg p Glycerophosphoglycerol [periplasm] + atp c ATP C10H12N5O13P3 [cytosol] + h2o c H2O H2O [cytosol] -> pi c Phosphate [cytosol] + adp c ADP C10H12N5O10P2 [cytosol] + h c H+ [cytosol] + g3pg c Glycerophosphoglycerol [cytosol]

478. urea e⇌urea c
   urea e Urea CH4N2O [extracellular space] <-> urea c Urea CH4N2O [cytosol]

479. hdca e⇌hdca c
   hdca e Hexadecanoate (n-C16:0) [extracellular space] <-> hdca c Hexadecanoate (n-C16:0) [cytosol]

480. hdca c→hdca x
   hdca c Hexadecanoate (n-C16:0) [cytosol] -> hdca x Hexadecanoate (n-C16:0) [peroxisome/glyoxysome]

481. atp c+h2o c+L alagly e→adp c+h c+pi c+L alagly c
   L alagly e L alanylglycine C5H10N2O3 [extracellular space] + atp c ATP C10H12N5O13P3 [cytosol] + h2o c H2O H2O [cytosol] -> pi c Phosphate [cytosol] + adp c ADP C10H12N5O10P2 [cytosol] + h c H+ [cytosol] + L alagly c L alanylglycine C5H10N2O3 [cytosol]

482. dca c→dca x
   dca c Decanoate (n-C10:0) [cytosol] -> dca x Decanoate (n-C10:0) [peroxisome/glyoxysome]

483. 2dda7p c⇌2dda7p m
   2dda7p c 2-Dehydro-3-deoxy-D-arabino-heptonate 7-phosphate [cytosol] <-> 2dda7p m 2-Dehydro-3-deoxy-D-arabino-heptonate 7-phosphate [mitochondria]

484. atp c+h2o c+glc D p→adp c+glc D c+h c+pi c, EC 3.6.3.17
   glc D p D-Glucose [periplasm] + atp c ATP C10H12N5O13P3 [cytosol] + h2o c H2O H2O [cytosol] -> pi c Phosphate [cytosol] + adp c ADP C10H12N5O10P2 [cytosol] + h c H+ [cytosol] + glc D c D-Glucose [cytosol]

485. gly pro L e⇌
   gly pro L e Gly pro L C7H12N2O3 [extracellular space] -> gly_pro__L_e_Gly pro L C7H12N2O3_C7H12N2O3 [outside]

486. atp c+h2o c+mobd p→adp c+h c+mobd c+pi c, EC 3.6.3.29
   atp c ATP C10H12N5O13P3 [cytosol] + h2o c H2O H2O [cytosol] + mobd p Molybdate [periplasm] -> pi c Phosphate [cytosol] + adp c ADP C10H12N5O10P2 [cytosol] + h c H+ [cytosol] + mobd c Molybdate [cytosol]

487. amylase_e⇌
   amylase e Mature Bacillus subtilis amylase C3040H4569N861O981S11 [extracellular space] -> amylase_e_Mature Bacillus subtilis amylase C3040H4569N861O981S11_C3040H4569N861O981S11 [outside]

488. gcald e⇌gcald c
   gcald e Glycolaldehyde [extracellular space] <-> gcald c Glycolaldehyde [cytosol]

489. gcald c⇌gcald m
   gcald c Glycolaldehyde [cytosol] <-> gcald m Glycolaldehyde [mitochondria]

490. 2oxoadp m⇌2oxoadp c
   2oxoadp m 2 Oxoadipate C6H6O5 [mitochondria] <-> 2oxoadp c 2 Oxoadipate C6H6O5 [cytosol]

491. dhnpt c⇌dhnpt m
   dhnpt c Dihydroneopterin [cytosol] <-> dhnpt m Dihydroneopterin [mitochondria]

492. for m⇌for c
   for m Formate [mitochondria] <-> for c Formate [cytosol]

493. for e←for c
   for c Formate [cytosol] -> for e Formate [extracellular space]

494. dcmp_e⇌
   dcmp e DCMP C9H12N3O7P [extracellular space] -> dcmp_e_DCMP C9H12N3O7P_C9H12N3O7P [outside]

495. atp c+h2o c+ethso3 p→adp c+ethso3 c+h c+pi c
   ethso3 p Ethanesulfonate [periplasm] + atp c ATP C10H12N5O13P3 [cytosol] + h2o c H2O H2O [cytosol] -> ethso3 c Ethanesulfonate [cytosol] + pi c Phosphate [cytosol] + adp c ADP C10H12N5O10P2 [cytosol] + h c H+ [cytosol]

496. cbp c⇌cbp n
   cbp c Carbamoyl phosphate [cytosol] <-> cbp n Carbamoyl phosphate [nucleus]

497. 12dgr160 p→12dgr160 c
   12dgr160 p 1,2-Diacyl-sn-glycerol (dihexadecanoyl, n-C16:0) [periplasm] -> 12dgr160 c 1,2-Diacyl-sn-glycerol (dihexadecanoyl, n-C16:0) [cytosol]

498. atp c+colipa c+h2o c→adp c+h c+pi c+colipa p
   colipa c Core oligosaccharide lipid A [cytosol] + atp c ATP C10H12N5O13P3 [cytosol] + h2o c H2O H2O [cytosol] -> pi c Phosphate [cytosol] + adp c ADP C10H12N5O10P2 [cytosol] + h c H+ [cytosol] + colipa p Core oligosaccharide lipid A [periplasm]
   Genes: NP_215789

499. ocdcyaACP m→ocdcyaACP c
   ocdcyaACP m Octadecynoyl ACP n C182ACP C29H51N2O8PRS [mitochondria] -> ocdcyaACP c Octadecynoyl ACP n C182ACP C29H51N2O8PRS [cytosol]

500. ocdcya_e⇌
   ocdcya e Octadecadienoate n C182 C18H31O2 [extracellular space] -> ocdcya_e_Octadecadienoate n C182 C18H31O2_C18H31O2 [outside]

501. gtp_e⇌
   gtp e GTP C10H12N5O14P3 [extracellular space] -> gtp_e_GTP C10H12N5O14P3_C10H12N5O14P3 [outside]

502. thymd_e⇌
   thymd e Thymidine C10H14N2O5 [extracellular space] -> thymd_e_Thymidine C10H14N2O5_C10H14N2O5 [outside]

503. fe3dhbzs_e⇌
   fe3dhbzs e Ferric 2,3-dihydroxybenzoylserine [extracellular space] -> fe3dhbzs_e_Ferric 2,3-dihydroxybenzoylserine_C10H10NO6Fe [outside]

504. xylt e⇌xylt c
   xylt e Xylitol C5H12O5 [extracellular space] <-> xylt c Xylitol C5H12O5 [cytosol]

505. 3amp_e⇌
   3amp e 3 AMP C10H12N5O7P [extracellular space] -> 3amp_e_3 AMP C10H12N5O7P_C10H12N5O7P [outside]

506. arsni2 c→arsni2 e
   arsni2_c_Arsenite AsH3O3 [cytosol] -> arsni2_e_Arsenite AsH3O3 [extracellular space]
   Genes: NP_218095 or YP_177899 or NP_217200

507. o2 e⇌o2 c
   o2 e O2 O2 [extracellular space] <-> o2 c O2 O2 [cytosol]

508. hdcea_e⇌
   hdcea e Hexadecenoate (n-C16:1) [extracellular space] -> hdcea_e_Hexadecenoate (n-C16:1)_C16H29O2 [outside]

509. glyclt_e⇌
   glyclt e Glycolate C2H3O3 [extracellular space] -> glyclt_e_Glycolate C2H3O3_C2H3O3 [outside]

510. imp_e⇌
   imp e IMP C10H11N4O8P [extracellular space] -> imp_e_IMP C10H11N4O8P_C10H11N4O8P [outside]

511. lcts_e⇌
   lcts e Lactose C12H22O11 [extracellular space] -> lcts_e_Lactose C12H22O11_C12H22O11 [outside]

512. ind3ac c⇌ind3ac m
   ind3ac c Indole 3 acetate C10H8NO2 [cytosol] <-> ind3ac m Indole 3 acetate C10H8NO2 [mitochondria]

513. ocdca_e⇌
   ocdca e Octadecanoate (n-C18:0) [extracellular space] -> ocdca_e_Octadecanoate (n-C18:0)_C18H35O2 [outside]

514. atp c+h2o c+pgp141 c→adp c+h c+pi c+pgp141 p
   pgp141 c Phosphatidylglycerophosphate (ditetradec-7-enoyl, n-C14:1) [cytosol] + atp c ATP C10H12N5O13P3 [cytosol] + h2o c H2O H2O [cytosol] -> pi c Phosphate [cytosol] + adp c ADP C10H12N5O10P2 [cytosol] + h c H+ [cytosol] + pgp141 p Phosphatidylglycerophosphate (ditetradec-7-enoyl, n-C14:1) [periplasm]
   Genes: NP_215789

515. gua c⇌gua m
   gua c Guanine [cytosol] <-> gua m Guanine [mitochondria]

516. ocdcea e⇌ocdcea c
   ocdcea e Octadecenoate (n-C18:1) [extracellular space] <-> ocdcea c Octadecenoate (n-C18:1) [cytosol]

517. ocdcya e→ocdcya c
   ocdcya e Octadecadienoate n C182 C18H31O2 [extracellular space] -> ocdcya c Octadecadienoate n C182 C18H31O2 [cytosol]

518. atp c+h2o c+cyst L e→adp c+cyst L c+h c+pi c
   cyst L e L-Cystathionine [extracellular space] + atp c ATP C10H12N5O13P3 [cytosol] + h2o c H2O H2O [cytosol] -> pi c Phosphate [cytosol] + adp c ADP C10H12N5O10P2 [cytosol] + h c H+ [cytosol] + cyst L c L-Cystathionine [cytosol]

519. cyst L c⇌cyst L x
   cyst L c L-Cystathionine [cytosol] <-> cyst L x L-Cystathionine [peroxisome/glyoxysome]

520. atp c+h2o c+asp L p→adp c+asp L c+h c+pi c, EC 3.6.3.21
   asp L p L-Aspartate [periplasm] + atp c ATP C10H12N5O13P3 [cytosol] + h2o c H2O H2O [cytosol] -> pi c Phosphate [cytosol] + adp c ADP C10H12N5O10P2 [cytosol] + h c H+ [cytosol] + asp L c L-Aspartate [cytosol]

521. atp c+h2o c+glyb e→adp c+glyb c+h c+pi c
   glyb e Glycine betaine [extracellular space] + atp c ATP C10H12N5O13P3 [cytosol] + h2o c H2O H2O [cytosol] -> pi c Phosphate [cytosol] + adp c ADP C10H12N5O10P2 [cytosol] + h c H+ [cytosol] + glyb c Glycine betaine [cytosol]

522. prpp c⇌prpp m
   prpp c 5-Phospho-alpha-D-ribose 1-diphosphate [cytosol] <-> prpp m 5-Phospho-alpha-D-ribose 1-diphosphate [mitochondria]

523. atp c+h2o c+cgly p→adp c+cgly c+h c+pi c
   cgly p Cys Gly C5H10N2O3S [periplasm] + atp c ATP C10H12N5O13P3 [cytosol] + h2o c H2O H2O [cytosol] -> pi c Phosphate [cytosol] + adp c ADP C10H12N5O10P2 [cytosol] + h c H+ [cytosol] + cgly c Cys Gly C5H10N2O3S [cytosol]

524. 6pgl c⇌6pgl r
   6pgl c 6-phospho-D-glucono-1,5-lactone [cytosol] <-> 6pgl r 6-phospho-D-glucono-1,5-lactone [endoplasmic reticulum]

525. atp c+h2o c+pi p→adp c+h c+2.0pi c, EC 3.6.3.27
   atp c ATP C10H12N5O13P3 [cytosol] + h2o c H2O H2O [cytosol] + pi p Phosphate [periplasm] -> 2 pi c Phosphate [cytosol] + adp c ADP C10H12N5O10P2 [cytosol] + h c H+ [cytosol]

526. prolb_e⇌
   prolb e Proline betaine C7H13NO2 [extracellular space] -> prolb_e_Proline betaine C7H13NO2_C7H13NO2 [outside]

527. pap e⇌pap c
   pap e Adenosine 3',5'-bisphosphate [extracellular space] <-> pap c Adenosine 3',5'-bisphosphate [cytosol]

528. pap c⇌pap m
   pap c Adenosine 3',5'-bisphosphate [cytosol] <-> pap m Adenosine 3',5'-bisphosphate [mitochondria]

529. ocdcea_e⇌
   ocdcea e Octadecenoate (n-C18:1) [extracellular space] -> ocdcea_e_Octadecenoate (n-C18:1)_C18H33O2 [outside] Closed in the default model.

530. gly gln L e⇌
   gly gln L e Gly Gln C7H13N3O4 [extracellular space] -> gly_gln__L_e_Gly Gln C7H13N3O4_C7H13N3O4 [outside]

531. atp c+cu2 c+h2o c→adp c+h c+pi c+cu2 p, EC 3.6.3.4
   cu2 c Copper [cytosol] + atp c ATP C10H12N5O13P3 [cytosol] + h2o c H2O H2O [cytosol] -> pi c Phosphate [cytosol] + adp c ADP C10H12N5O10P2 [cytosol] + h c H+ [cytosol] + cu2 p Copper [periplasm]
   Genes: NP_217787 or NP_215985 or NP_214617 or NP_214606 or NP_218260

532. 3cmp_e⇌
   3cmp e 3 CMP C9H12N3O8P [extracellular space] -> 3cmp_e_3 CMP C9H12N3O8P_C9H12N3O8P [outside]

533. o2 c⇌o2 r
   o2 c O2 O2 [cytosol] <-> o2 r O2 O2 [endoplasmic reticulum]

534. atp c+h2o c+glyb p→adp c+glyb c+h c+pi c
   glyb p Glycine betaine [periplasm] + atp c ATP C10H12N5O13P3 [cytosol] + h2o c H2O H2O [cytosol] -> pi c Phosphate [cytosol] + adp c ADP C10H12N5O10P2 [cytosol] + h c H+ [cytosol] + glyb c Glycine betaine [cytosol]

535. o2 c⇌o2 m
   o2 c O2 O2 [cytosol] <-> o2 m O2 O2 [mitochondria]

536. atp c+h2o c+alaala p→adp c+alaala c+h c+pi c
   alaala p D-Alanyl-D-alanine [periplasm] + atp c ATP C10H12N5O13P3 [cytosol] + h2o c H2O H2O [cytosol] -> pi c Phosphate [cytosol] + adp c ADP C10H12N5O10P2 [cytosol] + h c H+ [cytosol] + alaala c D-Alanyl-D-alanine [cytosol]

537. atp c+h2o c+pg140 c→adp c+h c+pi c+pg140 p
   atp c ATP C10H12N5O13P3 [cytosol] + h2o c H2O H2O [cytosol] + pg140 c Phosphatidylglycerol (ditetradecanoyl, n-C14:0) [cytosol] -> pi c Phosphate [cytosol] + adp c ADP C10H12N5O10P2 [cytosol] + h c H+ [cytosol] + pg140 p Phosphatidylglycerol (ditetradecanoyl, n-C14:0) [periplasm]
   Genes: NP_215789

538. atp c+h2o c+pgp161 c→adp c+h c+pi c+pgp161 p
   pgp161 c Phosphatidylglycerophosphate (dihexadec-9-enoyl, n-C16:1) [cytosol] + atp c ATP C10H12N5O13P3 [cytosol] + h2o c H2O H2O [cytosol] -> pi c Phosphate [cytosol] + adp c ADP C10H12N5O10P2 [cytosol] + h c H+ [cytosol] + pgp161 p Phosphatidylglycerophosphate (dihexadec-9-enoyl, n-C16:1) [periplasm]
   Genes: NP_215789

539. 2dhp c⇌2dhp m
   2dhp c 2-Dehydropantoate [cytosol] <-> 2dhp m 2-Dehydropantoate [mitochondria]

540. 2ohph 5 c⇌2ohph 5 n
   2ohph 5 c 2-Octaprenyl-6-hydroxyphenol (5 repeating units) [cytosol] <-> 2ohph 5 n 2-Octaprenyl-6-hydroxyphenol (5 repeating units) [nucleus]

541. metsox S L e⇌
   metsox S L e L-Methionine Sulfoxide [extracellular space] -> metsox_S__L_e_L-Methionine Sulfoxide_C5H11NO3S [outside]

542. met L ala L e⇌
   met L ala L e Met L ala L C8H16N2O3S [extracellular space] -> met_L_ala__L_e_Met L ala L C8H16N2O3S_C8H16N2O3S [outside]

543. no_e⇌
   no e Nitric oxide [extracellular space] -> no_e_Nitric oxide_NO [outside]

544. atp c+h2o c+malt p→adp c+h c+malt c+pi c, EC 3.6.3.19
   malt p Maltose C12H22O11 [periplasm] + atp c ATP C10H12N5O13P3 [cytosol] + h2o c H2O H2O [cytosol] -> pi c Phosphate [cytosol] + adp c ADP C10H12N5O10P2 [cytosol] + h c H+ [cytosol] + malt c Maltose C12H22O11 [cytosol]

545. dca_e⇌
   dca e Decanoate (n-C10:0) [extracellular space] -> dca_e_Decanoate (n-C10:0)_C10H19O2 [outside]

546. atp c+h2o c+ctbt e→adp c+ctbt c+h c+pi c
   ctbt e Crotonobetaine [extracellular space] + atp c ATP C10H12N5O13P3 [cytosol] + h2o c H2O H2O [cytosol] -> pi c Phosphate [cytosol] + adp c ADP C10H12N5O10P2 [cytosol] + ctbt c Crotonobetaine [cytosol] + h c H+ [cytosol]

547. 2omph 5 c⇌2omph 5 m
   2omph 5 c 2-Octaprenyl-6-methoxyphenol (5 repeating units) [cytosol] <-> 2omph 5 m 2-Octaprenyl-6-methoxyphenol (5 repeating units) [mitochondria]

548. atp c+h2o c+lipa c→adp c+h c+pi c+lipa p
   lipa c KDO(2)-lipid (A) [cytosol] + atp c ATP C10H12N5O13P3 [cytosol] + h2o c H2O H2O [cytosol] -> pi c Phosphate [cytosol] + adp c ADP C10H12N5O10P2 [cytosol] + h c H+ [cytosol] + lipa p KDO(2)-lipid (A) [periplasm]
   Genes: NP_215789

549. atp c+h2o c+lanth e→adp c+h c+pi c+lanth c
   lanth e Lanthionine C6H12N2O4S [extracellular space] + atp c ATP C10H12N5O13P3 [cytosol] + h2o c H2O H2O [cytosol] -> pi c Phosphate [cytosol] + adp c ADP C10H12N5O10P2 [cytosol] + h c H+ [cytosol] + lanth c Lanthionine C6H12N2O4S [cytosol]

550. atp c+h2o c+leu L p→adp c+h c+leu L c+pi c
   atp c ATP C10H12N5O13P3 [cytosol] + h2o c H2O H2O [cytosol] + leu L p L-Leucine [periplasm] -> pi c Phosphate [cytosol] + adp c ADP C10H12N5O10P2 [cytosol] + h c H+ [cytosol] + leu L c L-Leucine [cytosol]

551. atp c+h2o c+ala L Thr L e→adp c+h c+pi c+ala L Thr L c
   ala L Thr L e Ala L Thr L C7H14N2O4 [extracellular space] + atp c ATP C10H12N5O13P3 [cytosol] + h2o c H2O H2O [cytosol] -> pi c Phosphate [cytosol] + adp c ADP C10H12N5O10P2 [cytosol] + h c H+ [cytosol] + ala L Thr L c Ala L Thr L C7H14N2O4 [cytosol]

552. srb L e⇌
   srb L e L Sorbose C6H12O6 [extracellular space] -> srb__L_e_L Sorbose C6H12O6_C6H12O6 [outside]

553. 4hpro LT c⇌4hpro LT m
   4hpro LT c Trans 4 Hydroxy L proline C5H9NO3 [cytosol] <-> 4hpro LT m Trans 4 Hydroxy L proline C5H9NO3 [mitochondria]

554. atp c+h2o c+ferxa e→adp c+h c+pi c+ferxa c
   ferxa_e_Ferroxamine C25H46FeN6O8 [extracellular space] + atp c ATP C10H12N5O13P3 [cytosol] + h2o c H2O H2O [cytosol] -> pi c Phosphate [cytosol] + adp c ADP C10H12N5O10P2 [cytosol] + h c H+ [cytosol] + ferxa_c_Ferroxamine C25H46FeN6O8 [cytosol]

555. atp c+h2o c+14glucan p→14glucan c+adp c+h c+pi c
   14glucan p 1,4-alpha-D-glucan [periplasm] + atp c ATP C10H12N5O13P3 [cytosol] + h2o c H2O H2O [cytosol] -> pi c Phosphate [cytosol] + adp c ADP C10H12N5O10P2 [cytosol] + h c H+ [cytosol] + 14glucan c 1,4-alpha-D-glucan [cytosol]

556. dtmp_e⇌
   dtmp e DTMP C10H13N2O8P [extracellular space] -> dtmp_e_DTMP C10H13N2O8P_C10H13N2O8P [outside]

557. nh4 e⇌nh4 c
   nh4 e Ammonium [extracellular space] <-> nh4 c Ammonium [cytosol]
   Genes: NP_217436

558. nh4 c⇌nh4 x
   nh4 c Ammonium [cytosol] <-> nh4 x Ammonium [peroxisome/glyoxysome]

559. nh4 c⇌nh4 m
   nh4 c Ammonium [cytosol] <-> nh4 m Ammonium [mitochondria]

560. nh4 p⇌nh4 c
   nh4 p Ammonium [periplasm] <-> nh4 c Ammonium [cytosol]
   Genes: NP_217436

561. dcdp c⇌dcdp n
   dcdp c DCDP C9H12N3O10P2 [cytosol] <-> dcdp n DCDP C9H12N3O10P2 [nucleus]

562. arab D e⇌arab D c
   arab D e D Arabinose C5H10O5 [extracellular space] <-> arab D c D Arabinose C5H10O5 [cytosol]

563. ectoine_e⇌
   ectoine e Ectoine C6H12N2O2 [extracellular space] -> ectoine_e_Ectoine C6H12N2O2_C6H12N2O2 [outside]

564. pan4p c⇌pan4p m
   pan4p c Pantetheine 4'-phosphate [cytosol] <-> pan4p m Pantetheine 4'-phosphate [mitochondria]

565. atp c+h2o c+mg2 p→adp c+h c+mg2 c+pi c, EC 3.6.3.2
   mg2 p Magnesium [periplasm] + atp c ATP C10H12N5O13P3 [cytosol] + h2o c H2O H2O [cytosol] -> mg2 c Magnesium [cytosol] + pi c Phosphate [cytosol] + adp c ADP C10H12N5O10P2 [cytosol] + h c H+ [cytosol]
   Genes: NP_216513

566. mg2 c⇌mg2 e
   mg2 c Magnesium [cytosol] <-> mg2 e Magnesium [extracellular space]
   Genes: NP_215755 or NP_214876

567. melib_e⇌
   melib e Melibiose C12H22O11 [extracellular space] -> melib_e_Melibiose C12H22O11_C12H22O11 [outside]

568. dms_e⇌
   dms e Dimethyl sulfide [extracellular space] -> dms_e_Dimethyl sulfide_C2H6S [outside]

569. atp c+h2o c+chol e→adp c+chol c+h c+pi c
   atp c ATP C10H12N5O13P3 [cytosol] + h2o c H2O H2O [cytosol] + chol e Choline C5H14NO [extracellular space] -> pi c Phosphate [cytosol] + adp c ADP C10H12N5O10P2 [cytosol] + h c H+ [cytosol] + chol c Choline C5H14NO [cytosol]

570. 3ophb 5 c⇌3ophb 5 m
   3ophb 5 c 3 Hexaprenyl 4 hydroxybenzoate C37H53O3 [cytosol] <-> 3ophb 5 m 3 Hexaprenyl 4 hydroxybenzoate C37H53O3 [mitochondria]

Subsystem: Transport